Arginine and proline metabolism in an organism or community that the file does not name
Subsystem of Solarfood_original (AzizBenA/iABA974_SoF1_GEM), a genome-scale metabolic model of an organism or community that the file does not name. It holds 39 reactions and 23 genes.
The model file names no subsystems; reactions are grouped by the subsystem or pathway that their identifiers have in BiGG, VMH, KEGG or MetaCyc, so a group may be only a fragment of its pathway.

1. Aminobutyraldehyde dehydrogenase (ABUTD), EC 1.2.1.-, 1.2.1.19, 1.2.1.3
   4-Aminobutanal + H2O + NAD+ → 4-Aminobutanoate + 2 H+ + NADH  (cytosol)
   Genes: AAFOLC_08760 or AAFOLC_09880
   Rhea 19105, 19106; KEGG R02549; MetaNetX MNXR95191

2. Acetylornithine deacetylase (ACODA), EC 3.5.1.14, 3.5.1.16
   N2-Acetyl-L-ornithine + H2O → Acetate + Ornithine  (cytosol)
   Genes: AAFOLC_18120
   Rhea 15941, 15942; KEGG R00669; MetaNetX MNXR95377

3. Ornithine carbamoyltransferase (OCBT), EC 2.1.3.3
   Carbamoyl phosphate + Ornithine ⇌ L-Citrulline + H+ + Phosphate  (cytosol)
   Genes: AAFOLC_05210
   Rhea 19513, 19514; KEGG R01398; MetaNetX MNXR102137

4. Argininosuccinate synthase (ARGSS), EC 6.3.4.5
   L-Aspartate + ATP + L-Citrulline → AMP + N(omega)-(L-Arginino)succinate + H+ + Diphosphate  (cytosol)
   Genes: AAFOLC_00835
   Rhea 10932, 10933; KEGG R01954; MetaNetX MNXR138060

5. Argininosuccinate lyase (ARGSL), EC 4.3.2.1
   N(omega)-(L-Arginino)succinate ⇌ L-Arginine + Fumarate  (cytosol)
   Genes: AAFOLC_02920
   Rhea 24020, 24021; KEGG R01086; MetaNetX MNXR138059

6. Arginine decarboxylase (ARGDC), EC 4.1.1.19
   L-Arginine + H+ → Agmatine + CO2  (cytosol)
   Genes: AAFOLC_00965
   Rhea 17641, 17642; KEGG R00566; MetaNetX MNXR95940

7. Agmatinase (AGMT), EC 3.5.3.11
   Agmatine + H2O → Putrescine + Urea  (cytosol)
   Genes: AAFOLC_10950
   Rhea 13929, 13930; KEGG R01157; MetaNetX MNXR95554

8. Putrescine acetyltransferase (PTRCAT1), EC 2.3.1.57
   Acetyl-CoA + Putrescine → N Acetylputrescine + CoA + H+  (cytosol)
   Rhea 25181, 25182; KEGG R01154; MetaNetX MNXR103335

9. N acetylputrescine oxygen oxireductase  deaminating (APRTO2), EC 1.4.3.4
   N Acetylputrescine + H2O + O2 → Hydrogen peroxide + N4 Acetylaminobutanal + Ammonium  (cytosol)
   Genes: AAFOLC_06035
   KEGG R04025; MetaNetX MNXR95900

10. N4 AcetylaminobutanalNAD oxidoreductase (NABTNO), EC 1.2.1.3
   H2O + N4 Acetylaminobutanal + NAD+ → 4 Acetamidobutanoate + 2 H+ + NADH  (cytosol)
   Genes: AAFOLC_08760
   Rhea 31231, 31232; KEGG R05050; MetaNetX MNXR101805

11. Ornithine cyclodeaminase (ORNCD), EC 4.3.1.12
   Ornithine ⇌ Ammonium + L-Proline  (cytosol)
   Genes: AAFOLC_16300
   Rhea 24368, 24369; KEGG R00671; MetaNetX MNXR102218

12. Proline oxidase  L proline  NAD (PRO1x), EC 1.5.1.2, 1.5.99.8
   NAD+ + L-Proline → 1-Pyrroline-5-carboxylate + 2 H+ + NADH  (cytosol)
   Genes: AAFOLC_22235
   Rhea 14105, 14106; KEGG R01248; MetaNetX MNXR102303

13. 1-pyrroline-5-carboxylate dehydrogenase (P5CD), EC 1.2.1.88, 1.5.1.12
   1-Pyrroline-5-carboxylate + 2 H2O + NAD+ → L-Glutamate + H+ + NADH  (cytosol)
   Genes: AAFOLC_16295
   Rhea 16417, 16418; KEGG R00707; MetaNetX MNXR102301

14. N-acetylglutamate synthase (ACGS), EC 2.3.1.1
   Acetyl-CoA + L-Glutamate → N-Acetyl-L-glutamate + CoA + H+  (cytosol)
   Genes: AAFOLC_20205
   Rhea 24292, 24293; KEGG R00259; MetaNetX MNXR95259

15. Acetylglutamate kinase (ACGK), EC 2.7.2.8
   N-Acetyl-L-glutamate + ATP → N-Acetyl-L-glutamyl 5-phosphate + ADP  (cytosol)
   Genes: AAFOLC_04295
   Rhea 14629, 14630; KEGG R02649; MetaNetX MNXR95256

16. N-acetyl-g-glutamyl-phosphate reductase (AGPR), EC 1.2.1.38
   N-Acetyl-L-glutamate 5-semialdehyde + NADP+ + Phosphate ⇌ N-Acetyl-L-glutamyl 5-phosphate + H+ + NADPH  (cytosol)
   Genes: AAFOLC_14065
   Rhea 21588, 21589; KEGG R03443; MetaNetX MNXR95530

17. Acetylornithine transaminase (ACOTA), EC 2.6.1.11
   N2-Acetyl-L-ornithine + 2-Oxoglutarate ⇌ N-Acetyl-L-glutamate 5-semialdehyde + L-Glutamate  (cytosol)
   Genes: AAFOLC_05205
   Rhea 18049, 18050; KEGG R02283; MetaNetX MNXR95388

18. Glutamate 5-kinase (GLU5K), EC 2.7.2.11
   ATP + L-Glutamate → ADP + L-Glutamate 5-phosphate  (cytosol)
   Genes: AAFOLC_01285
   Rhea 14877, 14878; KEGG R00239; MetaNetX MNXR100277

19. Glutamate-5-semialdehyde dehydrogenase (G5SD), EC 1.2.1.41
   L-Glutamate 5-phosphate + H+ + NADPH → L-Glutamate 5-semialdehyde + NADP+ + Phosphate  (cytosol)
   Genes: AAFOLC_01275
   Rhea 19541, 19542; KEGG R03313; MetaNetX MNXR99896

20. L-glutamate 5-semialdehyde dehydratase (spontaneous) (G5SADs)
   L-Glutamate 5-semialdehyde → 1-Pyrroline-5-carboxylate + H2O + H+  (cytosol)
   Genes: none (spontaneous)
   Rhea 28234, 28235; KEGG R03314; MetaNetX MNXR99897

21. Pyrroline-5-carboxylate reductase (P5CR), EC 1.5.1.2
   1-Pyrroline-5-carboxylate + 2 H+ + NADPH → NADP+ + L-Proline  (cytosol)
   Genes: AAFOLC_22235
   Rhea 14109, 14110; KEGG R01251; MetaNetX MNXR102302

22. Proline dehydrogenase (PROD2), EC 1.5.-.-, 1.5.99.8
   FAD + L-Proline → 1-Pyrroline-5-carboxylate + FADH2 + H+  (cytosol)
   Genes: AAFOLC_16295
   Rhea 26124, 26125; KEGG R10507; MetaNetX MNXR103187

23. Pyrroline-5-carboxylate reductase(nadh) (P5CRx), EC 1.5.1.2, 1.5.99.8
   1-Pyrroline-5-carboxylate + 2 H+ + NADH → NAD+ + L-Proline  (cytosol)
   Genes: AAFOLC_22235
   Rhea 14105, 14106; KEGG R01248; MetaNetX MNXR102303

24. Glutamate 5 semialdehyde dehydrogenase (G5SD2), EC 1.2.1.41
   L-Glutamate 5-phosphate + H+ + NADH → L-Glutamate 5-semialdehyde + NAD+ + Phosphate  (cytosol)
   Genes: AAFOLC_01275
   MetaNetX MNXR99898

25. Ornithine Decarboxylase (ORNDC), EC 4.1.1.17
   H+ + Ornithine → CO2 + Putrescine  (cytosol)
   Genes: AAFOLC_00965
   Rhea 22964, 22965; KEGG R00670; MetaNetX MNXR102209

26. Aminopeptidase (pro-gly) (AMPTASEPG)
   H2O + L-Prolinylglycine → Glycine + L-Proline  (cytosol)
   Genes: AAFOLC_18495
   Rhea 28799, 28800; MetaNetX MNXR95829

27. Carbamoyl-phosphate synthase (glutamine-hydrolysing) (CBPS), EC 6.3.5.5
   2 ATP + L-Glutamine + H2O + Bicarbonate → 2 ADP + Carbamoyl phosphate + L-Glutamate + 2 H+ + Phosphate  (cytosol)
   Genes: AAFOLC_10040
   Rhea 18633, 18634; KEGG R00575; MetaNetX MNXR96485

28. Succinate-semialdehyde dehydrogenase (NAD) (SSALx), EC 1.2.1.16, 1.2.1.24
   H2O + NAD+ + Succinic semialdehyde → 2 H+ + NADH + Succinate  (cytosol)
   Genes: AAFOLC_19340
   Rhea 13217, 13218; KEGG R00713; MetaNetX MNXR104540

29. Succinate-semialdehyde dehydrogenase (NADP) (SSALy), EC 1.2.1.16, 1.2.1.79
   H2O + NADP+ + Succinic semialdehyde → 2 H+ + NADPH + Succinate  (cytosol)
   Genes: AAFOLC_19340
   Rhea 13213, 13214; KEGG R00714; MetaNetX MNXR104541

30. L erythro 4 Hydroxyglutamate2 oxoglutarate aminotransferase (EHGLAT), EC 2.6.1.23
   2-Oxoglutarate + L erythro 4 Hydroxyglutamate → 4 Hydroxy 2 oxoglutarate + L-Glutamate  (cytosol)
   Genes: AAFOLC_09940
   MetaNetX MNXR97908

31. Glutathionylspermidine amidase (GSPMDA), EC 3.5.1.-, 3.5.1.78
   Glutathionylspermidine + H2O → Reduced glutathione + Spermidine  (cytosol)
   Genes: AAFOLC_19680
   Rhea 17173, 17174; KEGG R01918; MetaNetX MNXR100437

32. Glutathionylspermidine synthetase (GSPMDS), EC 6.3.1.8, 6.3.1.9
   ATP + Reduced glutathione + Spermidine → ADP + Glutathionylspermidine + H+ + Phosphate  (cytosol)
   Genes: AAFOLC_19680
   Rhea 21272, 21273; KEGG R01917; MetaNetX MNXR100438

33. L hydroxyproline reductase  NAD (HPROa), EC 1.5.1.12, 1.5.1.2
   L 1 Pyrroline 3 hydroxy 5 carboxylate + 2 H+ + NADH → Trans 4 Hydroxy L proline + NAD+  (cytosol)
   Genes: AAFOLC_22235
   KEGG R03291; MetaNetX MNXR100698

34. L hydroxyproline reductase  NADP (HPROb), EC 1.5.1.12, 1.5.1.2
   L 1 Pyrroline 3 hydroxy 5 carboxylate + 2 H+ + NADPH ⇌ Trans 4 Hydroxy L proline + NADP+  (cytosol)
   Genes: AAFOLC_22235
   KEGG R03293; MetaNetX MNXR100699

35. Trans-4-Hydroxy-L-proline:NAD+ 5-oxidoreductase Arginine and proline metabolism EC:1.5.1.2 (HPROx), EC 1.5.1.12
   Trans 4 Hydroxy L proline + NAD+ ⇌ L 1 Pyrroline 3 hydroxy 5 carboxylate + 2 H+ + NADH  (cytosol)
   Genes: AAFOLC_16295 or AAFOLC_22235
   KEGG R03291; MetaNetX MNXR100698

36. L-1-pyrroline-3-hydroxy-5-carboxylate dehydrogenase (PHCD), EC 1.2.1.88, 1.5.1.12
   L 1 Pyrroline 3 hydroxy 5 carboxylate + 2 H2O + NAD+ → L erythro 4 Hydroxyglutamate + H+ + NADH  (cytosol)
   Genes: AAFOLC_16295
   Rhea 31155, 31156; KEGG R04444; MetaNetX MNXR102616

37. PY5CCR
   L 1 Pyrroline 3 hydroxy 5 carboxylate + NADH + 2 H+ → Trans 4 Hydroxy L proline + NAD+  (cytosol)
   Genes: AAFOLC_22235

38. PY5CCR2
   L 1 Pyrroline 3 hydroxy 5 carboxylate + NADPH + 2 H+ → Trans 4 Hydroxy L proline + NADP+  (cytosol)
   Genes: AAFOLC_22235

39. PY5CDHE
   L 1 Pyrroline 3 hydroxy 5 carboxylate + 2 H2O + NADP+ → L erythro 4 Hydroxyglutamate + H+ + NADPH  (cytosol)
   Genes: AAFOLC_16295

Genes: AAFOLC_08760, AAFOLC_09880, AAFOLC_04295, AAFOLC_20205, AAFOLC_18120, AAFOLC_05205, AAFOLC_10950, AAFOLC_14065, AAFOLC_18495, AAFOLC_06035, AAFOLC_00965, AAFOLC_02920, AAFOLC_00835, AAFOLC_10040, AAFOLC_09940, AAFOLC_01275, AAFOLC_01285, AAFOLC_19680, AAFOLC_22235, AAFOLC_16295, AAFOLC_05210, AAFOLC_16300, AAFOLC_19340